Pathway: Ribosome - Capnocytophaga sp. oral taxon 323
KEGG pathway col03010
Organism: Capnocytophaga sp. oral taxon 323 (Prokaryotes > Bacteria > Bacteroidota > Capnocytophaga)
Projected from a reference pathway through KEGG orthologs, so not all of it need apply to this organism.
Class: Genetic Information Processing > Translation

Genes
AM608_01805: 16S ribosomal RNA [K01977]
AM608_05925: 16S ribosomal RNA [K01977]
AM608_06445: 16S ribosomal RNA [K01977]
AM608_10850: 16S ribosomal RNA [K01977]
AM608_01820: 23S ribosomal RNA [K01980]
AM608_05910: 23S ribosomal RNA [K01980]
AM608_06430: 23S ribosomal RNA [K01980]
AM608_10865: 23S ribosomal RNA [K01980]
AM608_01825: 5S ribosomal RNA [K01985]
AM608_05905: 5S ribosomal RNA [K01985]
AM608_06425: 5S ribosomal RNA [K01985]
AM608_10870: 5S ribosomal RNA [K01985]
AM608_04205: 30S ribosomal protein S1 [K02945]
AM608_07240: 30S ribosomal protein S2 [K02967]
AM608_09680: 30S ribosomal protein S3 [K02982]
AM608_09770: 30S ribosomal protein S4 [K02986]
AM608_09735: 30S ribosomal protein S5 [K02988]
AM608_00820: 30S ribosomal protein S6 [K02990]
AM608_09635: 30S ribosomal protein S7 [K02992]
AM608_09720: 30S ribosomal protein S8 [K02994]
AM608_07245: 30S ribosomal protein S9 [K02996]
AM608_09645: 30S ribosomal protein S10 [K02946]
AM608_09765: 30S ribosomal protein S11 [K02948]
AM608_09630: 30S ribosomal protein S12 [K02950]
AM608_09760: 30S ribosomal protein S13 [K02952]
AM608_09715: 30S ribosomal protein S14 [K02954]
AM608_00940: 30S ribosomal protein S15 [K02956]
rpsP (AM608_04095): 30S ribosomal protein S16 [K02959]
AM608_09695: 30S ribosomal protein S17 [K02961]
AM608_00825: 30S ribosomal protein S18 [K02963]
AM608_09670: 30S ribosomal protein S19 [K02965]
AM608_11190: 30S ribosomal protein S20 [K02968]
AM608_07695: 30S ribosomal protein S21 [K02970]
AM608_05635: 50S ribosomal protein L1 [K02863]
rplB (AM608_09665): 50S ribosomal protein L2 [K02886]
AM608_09650: 50S ribosomal protein L3 [K02906]
AM608_09655: 50S ribosomal protein L4 [K02926]
AM608_09710: 50S ribosomal protein L5 [K02931]
AM608_09725: 50S ribosomal protein L6 [K02933]
AM608_00830: 50S ribosomal protein L9 [K02939]
AM608_05640: 50S ribosomal protein L10 [K02864]
AM608_05630: 50S ribosomal protein L11 [K02867]
AM608_05645: 50S ribosomal protein L7/L12 [K02935]
AM608_07250: 50S ribosomal protein L13 [K02871]
AM608_09700: 50S ribosomal protein L14 [K02874]
AM608_09745: 50S ribosomal protein L15 [K02876]
AM608_09685: 50S ribosomal protein L16 [K02878]
AM608_09780: 50S ribosomal protein L17 [K02879]
AM608_09730: 50S ribosomal protein L18 [K02881]
AM608_03965: 50S ribosomal protein L19 [K02884]
AM608_08605: 50S ribosomal protein L20 [K02887]
AM608_10965: 50S ribosomal protein L21 [K02888]
AM608_09675: 50S ribosomal protein L22 [K02890]
AM608_09660: 50S ribosomal protein L23 [K02892]
AM608_09705: 50S ribosomal protein L24 [K02895]
AM608_01570: 50S ribosomal protein L25 [K02897]
AM608_10970: 50S ribosomal protein L27 [K02899]
AM608_03220: 50S ribosomal protein L28 [K02902]
AM608_09690: 50S ribosomal protein L29 [K02904]
AM608_09740: 50S ribosomal protein L30 [K02907]
AM608_00090: 50S ribosomal protein L31 [K02909]
AM608_04570: 50S ribosomal protein L32 [K02911]
AM608_03225: 50S ribosomal protein L33 [K02913]
AM608_08600: 50S ribosomal protein L35 [K02916]
